D-Alanine metabolism in an organism or community that the file does not name
Subsystem of allOutput (diCenzo-GC/S_meliloti_pSymA_swapping), a genome-scale metabolic model of an organism or community that the file does not name. It holds 3 reactions and 5 genes.
The model file names no subsystems; reactions are grouped by the subsystem or pathway that their identifiers have in BiGG, VMH, KEGG or MetaCyc, so a group may be only a fragment of its pathway.

- L-Alanine <=> D-Alanine in the cytosol. L-Alanine racemase (EC 5.1.1.1), encoded by Annotation_Ak83.CDS.11740.
- 2-Oxoglutarate + D-Alanine <=> Pyruvate + D-Glutamate in the cytosol. D-Alanine:2-oxoglutarate aminotransferase (EC 2.6.1.21), encoded by Annotation_Ak83.CDS.8026 or Annotation_Ak83.CDS.12082.
- ATP + 2 D-Alanine => H+ + Phosphate + ADP + Ala-Ala in the cytosol. D-AlanineD-Alanine ligase (ADP-forming) (EC 6.3.2.4), encoded by Annotation_Ak83.CDS.12958 or (Annotation_Ak83.CDS.7596).

Genes: Annotation_Ak83.CDS.11740, Annotation_Ak83.CDS.8026, Annotation_Ak83.CDS.12082, Annotation_Ak83.CDS.12958, Annotation_Ak83.CDS.7596